Pathway: Cobalamin transport and metabolism - Acidovorax carolinensis P3
KEGG pathway acis04980
Organism: Acidovorax carolinensis P3 (Prokaryotes > Bacteria > Betaproteobacteria > Acidovorax)
Projected from a reference pathway through KEGG orthologs, so not all of it need apply to this organism.
Class: Organismal Systems > Digestive system

[Interactions and regulation (reference wiring, genes placed by orthology)]
* CBP35_18615 [MMAB] activates Cob(II)alamin by binding.
* Cobamide coenzyme activates CBP35_09530 [MUT].
* Cobamide coenzyme binds CBP35_09525 [MMAA].
* CBP35_09525 [MMAA] binds CBP35_09530 [MUT].

[Genes]
* CBP35_18615: ATP:cob(I)alamin adenosyltransferase [K00798; EC 2.5.1.17]
* CBP35_09525: methylmalonyl Co-A mutase-associated GTPase MeaB [K07588; EC 3.6.5.-]
* CBP35_09530: methylmalonyl-CoA mutase [K01847; EC 5.4.99.2]
* CBP35_18160: methionine synthase [K00548; EC 2.1.1.13]
* CBP35_18395: 5-methyltetrahydrofolate--homocysteine methyltransferase [K00548; EC 2.1.1.13]
